Model Exported from COBRA Toolbox (pwendering/COMMIT), a genome-scale metabolic model of an organism or community that the file does not name: subsystems with one or two reactions
The model file names no subsystems; reactions are grouped by the subsystem or pathway that their identifiers have in BiGG, VMH, KEGG or MetaCyc, so a group may be only a fragment of its pathway.

petrobactin biosynthesis
- CoA => H+ + Adenosine 3',5'-bisphosphate in the cytosol. RXN-19493_c, encoded by Soil764|Soil764.peg.1307.

Pyruvate metabolism
- L-Lactate + O2 => CO2 + H2O + Acetate in the cytosol. (S)-Lactate:oxygen 2-oxidoreductase(decarboxylating), encoded by Soil764|Soil764.peg.67 or Soil764|Soil764.peg.310.

Butanoate metabolism
- CoA + ATP + Butyrate => Diphosphate + AMP + Butanoyl-CoA in the cytosol. Butanoate:CoA ligase (AMP-forming), encoded by Soil764|Soil764.peg.2937 or Soil764|Soil764.peg.209.

ectoine degradation
- H2O + L-Aspartate 4-semialdehyde + NAD+ => 2 H+ + NADH + L-Aspartate in the cytosol. L-Aspartate-4-semialdehyde:NAD+ oxidoreductase, encoded by Soil764|Soil764.peg.3671 or Soil764|Soil764.peg.541 or Soil764|Soil764.peg.3801 or Soil764|Soil764.peg.2649.